methoxylated aromatic compound degradation II in Hyphomicrobium nitrativorans
Subsystem of Hyphomicrobium-nitrativorans (paromita98/RECONSTRUCTION-OF-GENOME-SCALE-METABOLIC-MODEL), a genome-scale metabolic model of Hyphomicrobium nitrativorans. It holds 6 reactions and 6 genes.

1. Acetate:CoA ligase (ADP-forming), EC 6.2.1.13
   ATP + CoA + Acetate <-> ADP + Phosphate + Acetyl-CoA  (cytosol)
   Genes: NC_022997_1_1662948_1660333

2. Propanoate:CoA ligase (ADP-forming), EC 6.2.1.13
   ATP + CoA + Propionate <-> ADP + Phosphate + Propionyl-CoA  (cytosol)
   Genes: NC_022997_1_1662948_1660333

3. 5,10-Methylenetetrahydromethanopterin:coenzyme-F420 oxidoreductase, EC 1.5.98.1
   H+ + Coenzyme F420 + 5,10-Methylenetetrahydromethanopterin <-> 5,10-Methenyltetrahydromethanopterin + Reduced coenzyme F420  (cytosol)
   Genes: NC_022997_1_1422298_1423164 or NC_022997_1_2742670_2743551

4. 5,10-Methenyltetrahydromethanopterin 10-hydrolase (decyclizing), EC 3.5.4.27
   H2O + 5,10-Methenyltetrahydromethanopterin <-> H+ + 5-Formyl-H4MPT  (cytosol)
   Genes: NC_022997_1_2744732_2745670

5. Formylmethanofuran:5,6,7,8-tetrahydromethanopterin 5-formyltransferase, EC 2.3.1.101
   H+ + Formylmethanofuran + H4MPT <-> Methanofuran + 5-Formyl-H4MPT  (cytosol)
   Genes: NC_022997_1_2775110_2776012

6. Formylmethanofuran:(acceptor) oxidoreductase, EC 1.2.7.12
   CO2 + H+ + Methanofuran + 2 Reducedferredoxin -> H2O + Formylmethanofuran + 2 Oxidizedferredoxin  (cytosol)
   Genes: NC_022997_1_2773424_2775040